K_pneumonieae_rBioNet (opencobra/cobratoolbox): Fatty Acid  Biosynthesis
Organism: Klebsiella pneumoniae subsp. pneumoniae MGH 78578
15 reactions and 3 genes.

- 1,2-Diacyl-sn-glycerol (didodecanoyl, n-C12:0) [periplasm] -> 1,2-Diacyl-sn-glycerol (didodecanoyl, n-C12:0) [cytosol]. 1,2 diacylglycerol transport via flipping (periplasm to cytoplasm, n-C12:0), no gene assigned.
- 1,2-Diacyl-sn-glycerol (ditetradecanoyl, n-C14:0) [periplasm] -> 1,2-Diacyl-sn-glycerol (ditetradecanoyl, n-C14:0) [cytosol]. 1,2 diacylglycerol transport via flipping (periplasm to cytoplasm, n-C14:0), no gene assigned.
- 1,2-Diacyl-sn-glycerol (ditetradec-7-enoyl, n-C14:1) [periplasm] -> 1,2-Diacyl-sn-glycerol (ditetradec-7-enoyl, n-C14:1) [cytosol]. 1,2 diacylglycerol transport via flipping (periplasm to cytoplasm, n-C14:1), no gene assigned.
- 1,2-Diacyl-sn-glycerol (dihexadecanoyl, n-C16:0) [periplasm] -> 1,2-Diacyl-sn-glycerol (dihexadecanoyl, n-C16:0) [cytosol]. 1,2 diacylglycerol transport via flipping (periplasm to cytoplasm, n-C16:0), no gene assigned.
- 1,2-Diacyl-sn-glycerol (dihexadec-9-enoyl, n-C16:1) [periplasm] -> 1,2-Diacyl-sn-glycerol (dihexadec-9-enoyl, n-C16:1) [cytosol]. 1,2 diacylglycerol transport via flipping (periplasm to cytoplasm, n-C16:1), no gene assigned.
- 1,2-Diacyl-sn-glycerol (dioctadecanoyl, n-C18:0) [periplasm] -> 1,2-Diacyl-sn-glycerol (dioctadecanoyl, n-C18:0) [cytosol]. 1,2 diacylglycerol transport via flipping (periplasm to cytoplasm, n-C18:0), no gene assigned.
- 1,2-Diacyl-sn-glycerol (dioctadec-11-enoyl, n-C18:1) [periplasm] -> 1,2-Diacyl-sn-glycerol (dioctadec-11-enoyl, n-C18:1) [cytosol]. 1,2 diacylglycerol transport via flipping (periplasm to cytoplasm, n-C18:1), no gene assigned.
- 2 Acetyl-CoA <-> CoA + Acetoacetyl-CoA in the cytosol. acetyl-CoA C-acetyltransferase (EC 2.3.1.9), encoded by KPN_03268 or KPN_01540 or KPN_02055.
- H2O + cardiolipin (tetradodecanoyl, n-C12:0) -> H+ + 1,2-didodecanoyl-sn-glycerol 3-phosphate + Phosphatidylglycerol (didodecanoyl, n-C12:0) in the periplasm. cardiolipin hydrolase (periplasm, n-C12:0), no gene assigned.
- H2O + cardiolipin (tetratetradecanoyl, n-C14:0) -> H+ + 1,2-ditetradecanoyl-sn-glycerol 3-phosphate + Phosphatidylglycerol (ditetradecanoyl, n-C14:0) in the periplasm. cardiolipin hydrolase (periplasm, n-C14:0), no gene assigned.
- H2O + cardiolipin (tetratetradec-7-enoyl, n-C14:1) -> H+ + 1,2-ditetradec-7-enoyl-sn-glycerol 3-phosphate + Phosphatidylglycerol (ditetradec-7-enoyl, n-C14:1) in the periplasm. cardiolipin hydrolase (periplasm, n-C14:1), no gene assigned.
- H2O + cardiolipin (tetrahexadecanoyl, n-C16:0) -> H+ + Phosphatidylglycerol (dihexadecanoyl, n-C16:0) + 1,2-dihexadecanoyl-sn-glycerol 3-phosphate in the periplasm. cardiolipin hydrolase (periplasm, n-C16:0), no gene assigned.
- H2O + cardiolipin (tetrahexadec-9-enoyl, n-C16:1) -> H+ + Phosphatidylglycerol (dihexadec-9-enoyl, n-C16:1) + 1,2-dihexadec-9-enoyl-sn-glycerol 3-phosphate in the periplasm. cardiolipin hydrolase (periplasm, n-C16:1), no gene assigned.
- H2O + cardiolipin (tetraoctadecanoyl, n-C18:0) -> H+ + 1,2-dioctadecanoyl-sn-glycerol 3-phosphate + Phosphatidylglycerol (dioctadecanoyl, n-C18:0) in the periplasm. cardiolipin hydrolase (periplasm, n-C18:0), no gene assigned.
- H2O + cardiolipin (tetraoctadec-11-enoyl, n-C18:1) -> H+ + Phosphatidylglycerol (dioctadec-11-enoyl, n-C18:1) + 1,2-dioctadec-11-enoyl-sn-glycerol 3-phosphate in the periplasm. cardiolipin hydrolase (periplasm, n-C18:1), no gene assigned.